oleate beta-oxidation in Nostoc punctiforme
Subsystem of Nostoc-punctiforme (paromita98/RECONSTRUCTION-OF-GENOME-SCALE-METABOLIC-MODEL), a genome-scale metabolic model of Nostoc punctiforme. It holds 100 reactions and 3 genes.

- CoA + 3-Oxoadipyl-CoA => Acetyl-CoA + Succinyl-CoA in the cytosol. Succinyl-CoA:acetyl-CoA C-acyltransferase (EC 2.3.1.16), no gene assigned.
- 2 Acetyl-CoA <=> CoA + Acetoacetyl-CoA in the cytosol. Acetyl-CoA:acetyl-CoA C-acetyltransferase (EC 2.3.1.16, 2.3.1.9), no gene assigned.
- NAD + (S)-3-Hydroxybutyryl-CoA <=> H+ + NADH + Acetoacetyl-CoA in the cytosol. (S)-3-Hydroxybutanoyl-CoA:NAD+ oxidoreductase (EC 1.1.1.35), encoded by NC_010628_1_4313348_4312551.
- Acetyl-CoA + Propionyl-CoA <=> CoA + 2-Methylacetoacetyl-CoA in the cytosol. acetyl-CoA:propanoyl-CoA 2-C-acetyltransferase (EC 2.3.1.16), no gene assigned.
- Acetyl-CoA + Butyryl-CoA <=> CoA + 3-Oxohexanoyl-CoA in the cytosol. butanoyl-CoA:acetyl-CoA C-butanoyltransferase (EC 2.3.1.16), no gene assigned.
- NAD + (S)-Hydroxyhexanoyl-CoA <=> H+ + NADH + 3-Oxohexanoyl-CoA in the cytosol. (S)-Hydroxyhexanoyl-CoA:NAD+ oxidoreductase (EC 1.1.1.35), encoded by NC_010628_1_4313348_4312551.
- Acetyl-CoA + Octanoyl-CoA <=> CoA + 3-Oxodecanoyl-CoA in the cytosol. Octanoyl-CoA:acetyl-CoA C-acyltransferase (EC 2.3.1.16), no gene assigned.
- NAD + (S)-Hydroxydecanoyl-CoA <=> H+ + NADH + 3-Oxodecanoyl-CoA in the cytosol. (S)-Hydroxydecanoyl-CoA:NAD+ oxidoreductase (EC 1.1.1.35), encoded by NC_010628_1_4313348_4312551.
- Acetyl-CoA + Myristoyl-CoA <=> CoA + 3-Oxopalmitoyl-CoA in the cytosol. myristoyl-CoA:acetylCoA C-myristoyltransferase (EC 2.3.1.16), no gene assigned.
- NAD + (S)-3-Hydroxyhexadecanoyl-CoA <=> H+ + NADH + 3-Oxopalmitoyl-CoA in the cytosol. (S)-3-Hydroxyhexadecanoyl-CoA:NAD+ oxidoreductase (EC 1.1.1.35), encoded by NC_010628_1_4313348_4312551.
- Acetyl-CoA + Decanoyl-CoA <=> CoA + 3-Oxododecanoyl-CoA in the cytosol. Decanoyl-CoA:acetyl-CoA C-acyltransferase (EC 2.3.1.16), no gene assigned.
- NAD + (S)-3-Hydroxydodecanoyl-CoA <=> H+ + NADH + 3-Oxododecanoyl-CoA in the cytosol. (S)-3-Hydroxydodecanoyl-CoA:NAD+ oxidoreductase (EC 1.1.1.35), encoded by NC_010628_1_4313348_4312551.
- Acetyl-CoA + Hexanoyl-CoA <=> CoA + 3-Oxooctanoyl-CoA in the cytosol. Hexanoyl-CoA:acetyl-CoA C-acyltransferase (EC 2.3.1.16), no gene assigned.
- NAD + (S)-Hydroxyoctanoyl-CoA <=> H+ + NADH + 3-Oxooctanoyl-CoA in the cytosol. (S)-Hydroxyoctanoyl-CoA:NAD+ oxidoreductase (EC 1.1.1.35), encoded by NC_010628_1_4313348_4312551.
- CoA + Benzoyl acetyl-CoA <=> H+ + Acetyl-CoA + Benzoyl-CoA in the cytosol. rxn03796 (EC 2.3.1.16), no gene assigned.
- Acetyl-CoA + Acyl-CoA <=> CoA + 3-Oxoacyl-CoA in the cytosol. Acyl-CoA:acetyl-CoA C-acyltransferase (EC 2.3.1.16), no gene assigned.
- NAD + (S)-3-Hydroxyacyl-CoA <=> H+ + NADH + 3-Oxoacyl-CoA in the cytosol. (3S)-3-Hydroxyacyl-CoA:NAD+ oxidoreductase (EC 1.1.1.35), encoded by NC_010628_1_4313348_4312551.
- Acetyl-CoA + Lauroyl-CoA <=> CoA + 3-Oxotetradecanoyl-CoA in the cytosol. Lauroyl-CoA:acetyl-CoA C-acyltransferase (EC 2.3.1.16), no gene assigned.
- H+ + NADH + 3-Oxotetradecanoyl-CoA => NAD + (S)-3-Hydroxytetradecanoyl-CoA in the cytosol. (S)-3-Hydroxytetradecanoyl-CoA:NAD+ oxidoreductase (EC 1.1.1.35), encoded by NC_010628_1_4313348_4312551.
- (S)-3-Hydroxytetradecanoyl-CoA <=> H2O + (2E)-Tetradecenoyl-CoA in the cytosol. (S)-3-Hydroxytetradecanoyl-CoA hydro-lyase (EC 4.2.1.17), no gene assigned.
- Acetyl-CoA + OPC6-CoA <=> CoA + 3-Oxo-OPC8-CoA in the cytosol. rxn07681 (EC 2.3.1.16), no gene assigned.
- NAD + 3-Hydroxy-OPC8-CoA <=> H+ + NADH + 3-Oxo-OPC8-CoA in the cytosol. rxn07680 (EC 1.1.1.35), encoded by NC_010628_1_4313348_4312551.
- Acetyl-CoA + OPC4-CoA <=> CoA + 3-Oxo-OPC6-CoA in the cytosol. rxn07685 (EC 2.3.1.16), no gene assigned.
- NAD + 3-Hydroxy-OPC6-CoA <=> H+ + NADH + 3-Oxo-OPC6-CoA in the cytosol. rxn07684 (EC 1.1.1.35), encoded by NC_010628_1_4313348_4312551.
- Acetyl-CoA + (+)-7-Isojasmonic acid CoA <=> CoA + 3-Oxo-OPC4-CoA in the cytosol. rxn07689 (EC 2.3.1.16), no gene assigned.
- NAD + 3-Hydroxy-OPC4-CoA <=> H+ + NADH + 3-Oxo-OPC4-CoA in the cytosol. rxn07688 (EC 1.1.1.35), encoded by NC_010628_1_4313348_4312551.
- Acetyl-CoA + (4Z,7Z,10Z,13Z,16Z,19Z)-Docosahexaenoyl-CoA <=> CoA + (6Z,9Z,12Z,15Z,18Z,21Z)-3-Oxotetracosahexa-6,9,12,15,18,21-enoyl-CoA in the cytosol. rxn07727 (EC 2.3.1.16), no gene assigned.
- NAD + (6Z,9Z,12Z,15Z,18Z,21Z)-3-Hydroxytetracosahexa-6,9,12,15,18,21- enoyl-CoA <=> H+ + NADH + (6Z,9Z,12Z,15Z,18Z,21Z)-3-Oxotetracosahexa-6,9,12,15,18,21-enoyl-CoA in the cytosol. rxn07726 (EC 1.1.1.35, 1.1.1.211), encoded by NC_010628_1_4313345_4312551.
- Acetyl-CoA + (4Z,7Z,10Z,13Z,16Z)-Docosapentaenoyl-CoA <=> CoA + (6Z,9Z,12Z,15Z,18Z)-3-Oxotetracosapenta-6,9,12,15,18-enoyl-CoA in the cytosol. rxn07743 (EC 2.3.1.16), no gene assigned.
- NAD + (6Z,9Z,12Z,15Z,18Z)-3-Hydroxytetracosapenta-6,9,12,15,18-enoyl-CoA <=> H+ + NADH + (6Z,9Z,12Z,15Z,18Z)-3-Oxotetracosapenta-6,9,12,15,18-enoyl-CoA in the cytosol. rxn07742 (EC 1.1.1.35, 1.1.1.211), encoded by NC_010628_1_4313345_4312551.
- CoA + 7-Methyl-3-oxo-6-octenoyl-CoA <=> Acetyl-CoA + 5-Methylhex-4-enoyl-CoA in the cytosol. 7-methyl-3-oxo-6-octenoyl-CoA:acetyl-CoA C-acyltransferase (EC 2.3.1.16), no gene assigned.
- CoA + 5-Methyl-3-oxo-4-hexenoyl-CoA <=> H+ + Acetyl-CoA + Dimethylacryloyl-CoA in the cytosol. 3-methylcrotonyl-CoA:acetyl-CoA C-acyltransferase (EC 2.3.1.16), no gene assigned.
- 3-Hydroxyisovaleryl-CoA <=> H2O + H+ + Dimethylacryloyl-CoA in the cytosol. 3-Hydroxyisopentyl-CoA hydro-lyase (EC 4.2.1.17), no gene assigned.
- Crotonyl-CoA + FADH2 => H+ + FAD + Butyryl-CoA in the cytosol. Butanoyl-CoA:oxygen 2-oxidoreductase (EC 1.3.8.1), no gene assigned.
- ATP + CoA + Butyrate => PPi + H+ + AMP + Butyryl-CoA in the cytosol. Butanoate:CoA ligase (AMP-forming) (EC 6.2.1.3), encoded by NC_010628_1_2510864_2509407.
- ATP + CoA + Palmitate => PPi + H+ + AMP + Palmitoyl-CoA in the cytosol. Palmitate:CoA ligase (AMP-forming) (EC 6.2.1.3), encoded by NC_010628_1_2510864_2509407.
- O2 + 2 Isobutyryl-CoA => 2 H2O + 2 Methacrylyl-CoA in the cytosol. 2-Methylpropanoyl-CoA:oxygen 2,3-oxidoreductase (EC 1.3.8.1), no gene assigned.
- H2O + Methacrylyl-CoA <=> (S)-3-Hydroxyisobutyryl-CoA in the cytosol. (S)-3-Hydroxyisobutyryl-CoA hydro-lyase (EC 4.2.1.17), no gene assigned.
- H2O + H+ + Methacrylyl-CoA <=> 3-Hydroxyisobutyryl-CoA in the cytosol. Enoyl-CoA hydratase (EC 4.2.1.17), no gene assigned.
- 3-Hydroxypropanoyl-CoA <=> H2O + Acrylyl-CoA in the cytosol. 3-Hydroxypropionyl-CoA hydro-lyase (EC 4.2.1.116), no gene assigned.
- O2 + 2 2-Methylbutyryl-CoA => 2 H2O + 2 Tiglyl-CoA in the cytosol. (S)-2-methylbutanoyl-CoA:oxygen 2,3-oxidoreductase (EC 1.3.8.1), no gene assigned.
- 2-methyl-3-hydroxy-butyryl-CoA <=> H2O + Tiglyl-CoA in the cytosol. (2S,3S)-3-Hydroxy-2-methylbutanoyl-CoA hydro-liase (EC 4.2.1.17), no gene assigned.
- H2O + H+ + Tiglyl-CoA <=> 3-Hydroxy-2-methyl-butyryl-CoA in the cytosol. Enoyl-CoA-hydratase-1 (EC 4.2.1.17), no gene assigned.
- (S)-3-Hydroxydodecanoyl-CoA <=> H2O + (2E)-Dodecenoyl-CoA in the cytosol. (S)-3-Hydroxydodecanoyl-CoA hydro-lyase (EC 4.2.1.17), no gene assigned.
- (S)-3-Hydroxyhexadecanoyl-CoA <=> H2O + (2E)-Hexadecenoyl-CoA in the cytosol. (S)-3-Hydroxyhexadecanoyl-CoA hydro-lyase (EC 4.2.1.17), no gene assigned.
- (S)-Hydroxydecanoyl-CoA <=> H2O + (2E)-Decenoyl-CoA in the cytosol. (S)-Hydroxydecanoyl-CoA hydro-lyase (EC 4.2.1.17), no gene assigned.
- (S)-Hydroxyoctanoyl-CoA <=> H2O + (2E)-Octenoyl-CoA in the cytosol. (S)-Hydroxyoctanoyl-CoA hydro-lyase (EC 4.2.1.17), no gene assigned.
- (S)-Hydroxyhexanoyl-CoA <=> H2O + (2E)-Hexenoyl-CoA in the cytosol. (S)-Hydroxyhexanoyl-CoA hydro-lyase (EC 4.2.1.17), no gene assigned.
- H+ + FAD + Hexanoyl-CoA <=> FADH2 + (2E)-Hexenoyl-CoA in the cytosol. Hexanoyl-CoA:(acceptor) 2,3-oxidoreductase (EC 1.3.8.1), no gene assigned.
- NAD + 3alpha,7alpha,24-Trihydroxy-5beta-cholestanoyl-CoA <=> H+ + NADH + 3alpha,7alpha-Dihydroxy-5beta-24-oxocholestanoyl-CoA in the cytosol. 3alpha,7alpha,24-trihydroxy-5beta-cholestanoyl-CoA:NAD+ oxidoreductase (EC 1.1.1.35), encoded by NC_010628_1_4313348_4312551.
- CoA + 3alpha,7alpha-Dihydroxy-5beta-24-oxocholestanoyl-CoA => Propionyl-CoA + Chenodeoxyglycocholoyl-CoA in the cytosol. acetyl-CoA C-acyltransferase, putative / 3-ketoacyl-CoA thiolase, putative (EC 2.3.1.16), no gene assigned.
- NAD + 3alpha,7alpha,12alpha,24-Tetrahydroxy-5beta-cholestanoyl-CoA <=> H+ + NADH + 3alpha,7alpha,12alpha-Trihydroxy-5beta-24-oxocholestanoyl-CoA in the cytosol. 3alpha,7alpha,12alpha,24-tetrahydroxy-5beta-cholestanoyl-CoA:NAD+ oxidoreductase (EC 1.1.1.35), encoded by NC_010628_1_4313348_4312551.
- NAD + (24R,25R)-3alpha,7alpha,12alpha,24-Tetrahydroxy-5beta-cholestan-26- oyl-CoA <=> H+ + NADH + 3alpha,7alpha,12alpha-Trihydroxy-5beta-24-oxocholestanoyl-CoA in the cytosol. 3alpha,7alpha,12alpha,24-tetrahydroxy-5beta-cholestanoyl-CoA:NAD+ oxidoreductase (EC 1.1.1.35), encoded by NC_010628_1_4313348_4312551.
- NAD + (Hydroxymethylphenyl)succinyl-CoA <=> H+ + NADH + Benzoylsuccinyl-CoA in the cytosol. (3S)-3-Hydroxyacyl-CoA:NAD+ oxidoreductase (EC 1.1.1.35), encoded by NC_010628_1_4313348_4312551.
- H2O + cis-2-Methyl-5-isopropylhexa-2,5-dienoyl-CoA <=> 3-Hydroxy-2,6-dimethyl-5-methylene-heptanoyl-CoA in the cytosol. cis-2-Methyl-5-isopropylhexa-2,5-dienoyl-CoA hydro-lyase (EC 4.2.1.17), no gene assigned.
- H2O + trans-2-Methyl-5-isopropylhexa-2,5-dienoyl-CoA <=> 3-Hydroxy-2,6-dimethyl-5-methylene-heptanoyl-CoA in the cytosol. trans-2-Methyl-5-isopropylhexa-2,5-dienoyl-CoA hydro-lyase (EC 4.2.1.17), no gene assigned.
- H+ + NADH + 3-Oxoadipyl-CoA => NAD + (3S)-3-Hydroxyadipyl-CoA in the cytosol. (S)-3-hydroxyacyl-CoA:NAD+ oxidoreductase (EC 1.1.1.35), encoded by NC_010628_1_4313348_4312551.
- H2O + 5-Carboxy-2-pentenoyl-CoA <=> H+ + (3S)-3-Hydroxyadipyl-CoA in the cytosol. (3S)-3-hydroxyacyl-CoA hydro-lyase (EC 4.2.1.17), no gene assigned.
- ATP + CoA + fa1 => PPi + AMP + fa1coa in the cytosol. FACOAL140(ISO) (EC 6.2.1.3), encoded by NC_010628_1_2510864_2509407.
- ATP + CoA + fa4 => PPi + AMP + fa4coa in the cytosol. FACOAL150(anteiso) (EC 6.2.1.3), encoded by NC_010628_1_2510864_2509407.
- ATP + CoA + fa3 => PPi + AMP + fa3coa in the cytosol. FACOAL150(ISO) (EC 6.2.1.3), encoded by NC_010628_1_2510864_2509407.
- ATP + CoA + fa6 => PPi + AMP + fa6coa in the cytosol. FACOAL160(ISO) (EC 6.2.1.3), encoded by NC_010628_1_2510864_2509407.
- ATP + CoA + fa12 => PPi + AMP + fa12coa in the cytosol. FACOAL170(anteiso) (EC 6.2.1.3), encoded by NC_010628_1_2510864_2509407.
- ATP + CoA + fa11 => PPi + AMP + fa11coa in the cytosol. FACOAL170(ISO) (EC 6.2.1.3), encoded by NC_010628_1_2510864_2509407.
- ATP + CoA + Myristic acid => PPi + H+ + AMP + Myristoyl-CoA in the cytosol. acyl-coenzyme A ligase (EC 6.2.1.3), encoded by NC_010628_1_2510864_2509407.
- (S)-3-Hydroxyacyl-CoA <=> H2O + trans-2-Enoyl-CoA in the cytosol. (3S)-3-Hydroxyacyl-CoA hydro-lyase (EC 4.2.1.17), no gene assigned.
- (R)-3-Hydroxyacyl-CoA <=> H2O + cis-2,3-Dehydroacyl-CoA in the cytosol. (3R)-3-Hydroxyacyl-CoA hydro-lyase (EC 4.2.1.17), no gene assigned.
- 3-Hydroxy-OPC8-CoA <=> H2O + trans-2-Enoyl-OPC8-CoA in the cytosol. rxn07679 (EC 4.2.1.17), no gene assigned.
- 3-Hydroxy-OPC6-CoA <=> H2O + trans-2-Enoyl-OPC6-CoA in the cytosol. rxn07683 (EC 4.2.1.17), no gene assigned.
- 3-Hydroxy-OPC4-CoA <=> H2O + trans-2-Enoyl-OPC4-CoA in the cytosol. rxn07687 (EC 4.2.1.17), no gene assigned.
- H2O + (2E)-5-Methylhexa-2,4-dienoyl-CoA <=> 3-Hydroxy-5-methylhex-4-enoyl-CoA in the cytosol. 3-hydroxy-5-methylhex-4-enoyl-CoA hydro-lyase (EC 4.2.1.17), no gene assigned.
- NAD + 3-Hydroxy-5-methylhex-4-enoyl-CoA <=> H+ + NADH + 5-Methyl-3-oxo-4-hexenoyl-CoA in the cytosol. 3-hydroxy-5-methylhex-4-enoyl-CoA:NAD+ oxidoreductase (EC 1.1.1.35), encoded by NC_010628_1_4313348_4312551.
- (S)-3-Hydroxyoctadecanoyl-CoA <=> H2O + (2E)-Octadecenoyl-CoA in the cytosol. 3-hydroxyacyl-CoA dehydratase (3-hydroxyoctadecanoyl-CoA) (EC 4.2.1.17), no gene assigned.
- ATP [cytosol] + CoA [cytosol] + H+ [extracellular space] + Decanoate [extracellular space] => PPi [cytosol] + 2 H+ [cytosol] + AMP [cytosol] + Decanoyl-CoA [cytosol]. fatty-acid-CoA ligase (decanoate transport via vectoral Co-A coupling) (EC 6.2.1.3), encoded by NC_010628_1_2510864_2509407.
- ATP [cytosol] + CoA [cytosol] + H+ [extracellular space] + ddca [extracellular space] => PPi [cytosol] + 2 H+ [cytosol] + AMP [cytosol] + Lauroyl-CoA [cytosol]. fatty-acid-CoA ligase (dodecanoate transport via vectoral Co-A coupling) (EC 6.2.1.3), encoded by NC_010628_1_2510864_2509407.
- ATP [cytosol] + CoA [cytosol] + H+ [extracellular space] + Myristic acid [extracellular space] => PPi [cytosol] + 2 H+ [cytosol] + AMP [cytosol] + Myristoyl-CoA [cytosol]. fatty-acid-CoA ligase (tetradecanoate transport via vectoral Co-A coupling) (EC 6.2.1.3), encoded by NC_010628_1_2510864_2509407.
- ATP [cytosol] + CoA [cytosol] + H+ [extracellular space] + tetradecenoate [extracellular space] => PPi [cytosol] + H+ [cytosol] + AMP [cytosol] + Tetradecenoyl-CoA [cytosol]. fatty-acid-CoA ligase (tetradecenoate transport via vectoral Co-A coupling) (EC 6.2.1.3), encoded by NC_010628_1_2510864_2509407.
- ATP [cytosol] + CoA [cytosol] + H+ [extracellular space] + Palmitate [extracellular space] => PPi [cytosol] + 2 H+ [cytosol] + AMP [cytosol] + Palmitoyl-CoA [cytosol]. fatty-acid-CoA ligase (hexadecanoate transport via vectoral Co-A coupling) (EC 6.2.1.3), encoded by NC_010628_1_2510864_2509407.
- ATP [cytosol] + CoA [cytosol] + H+ [extracellular space] + hexadecenoate [extracellular space] => PPi [cytosol] + H+ [cytosol] + AMP [cytosol] + Hexadecenoyl-CoA [cytosol]. fatty-acid-CoA ligase (hexadecenoate transport via vectoral Co-A coupling) (EC 6.2.1.3), encoded by NC_010628_1_2510864_2509407.
- ATP [cytosol] + CoA [cytosol] + H+ [extracellular space] + ocdca [extracellular space] => PPi [cytosol] + 2 H+ [cytosol] + AMP [cytosol] + strcoa [cytosol]. fatty-acid-CoA ligase (octadecanoate transport via vectoral Co-A coupling) (EC 6.2.1.3), encoded by NC_010628_1_2510864_2509407.
- ATP [cytosol] + CoA [cytosol] + H+ [extracellular space] + octadecenoate [extracellular space] => PPi [cytosol] + H+ [cytosol] + AMP [cytosol] + Octadecenoyl-CoA [cytosol]. fatty-acid-CoA ligase (octadecenoate transport via vectoral Co-A coupling) (EC 6.2.1.3), encoded by NC_010628_1_2510864_2509407.
- ATP [cytosol] + CoA [cytosol] + H+ [extracellular space] + Hexanoate [extracellular space] => PPi [cytosol] + 2 H+ [cytosol] + AMP [cytosol] + Hexanoyl-CoA [cytosol]. fatty-acid-CoA ligase (hexanoate transport via vectoral Co-A coupling) (EC 6.2.1.3), encoded by NC_010628_1_2510864_2509407.
- ATP [cytosol] + CoA [cytosol] + H+ [extracellular space] + octanoate [extracellular space] => PPi [cytosol] + 2 H+ [cytosol] + AMP [cytosol] + Octanoyl-CoA [cytosol]. fatty-acid-CoA ligase (octanoate transport via vectoral Co-A coupling) (EC 6.2.1.3), encoded by NC_010628_1_2510864_2509407.
- NAD + (S)-3-Hydroxyoctadecanoyl-CoA => H+ + NADH + 3-Oxostearoyl-CoA in the cytosol. 3-hydroxyacyl-CoA dehydrogenase (3-oxooctadecanoyl-CoA) (EC 1.1.1.35), encoded by NC_010628_1_4313348_4312551.
- CoA + 3-Oxostearoyl-CoA => H+ + Acetyl-CoA + Palmitoyl-CoA in the cytosol. 3-ketoacyl-CoA thiolase (EC 2.3.1.16), no gene assigned.
- ATP + CoA + octanoate => PPi + H+ + AMP + Octanoyl-CoA in the cytosol. octanoyl-CoA ligase (EC 6.2.1.3), encoded by NC_010628_1_2510864_2509407.
- ATP + CoA + octadecynoate => PPi + AMP + Octadecynoyl-CoA in the cytosol. fatty-acid--CoA ligase (octadecynoate) (EC 6.2.1.3), encoded by NC_010628_1_2510864_2509407.
- ATP + CoA + ocdca => PPi + H+ + AMP + strcoa in the cytosol. acyl-coenzyme A ligase (EC 6.2.1.3), encoded by NC_010628_1_2510864_2509407.
- ATP + CoA + ddca => PPi + H+ + AMP + Lauroyl-CoA in the cytosol. acyl-coenzyme A ligase (EC 6.2.1.3), encoded by NC_010628_1_2510864_2509407.
- ATP + CoA + Decanoate => PPi + H+ + AMP + Decanoyl-CoA in the cytosol. fatty-acid--CoA ligase (decanoate), peroxisomal (EC 6.2.1.3), encoded by NC_010628_1_2510864_2509407.
- ATP + CoA + Fatty acid (Iso-C16:1) <=> PPi + H+ + AMP + Iso-C16:1 CoA in the cytosol. fatty-acid--CoA ligase (Iso-C16:1) (EC 6.2.1.3), encoded by NC_010628_1_2510864_2509407.
- ATP + CoA + Fatty acid (Anteiso-C17:1) <=> PPi + H+ + AMP + Anteiso-C17:1 CoA in the cytosol. fatty-acid--CoA ligase (anteiso-C17:1) (EC 6.2.1.3), encoded by NC_010628_1_2510864_2509407.
- ATP + CoA + Fatty acid (Iso-C17:1) <=> PPi + H+ + AMP + Iso-C17:1 CoA in the cytosol. fatty-acid--CoA ligase (Iso-C17:1) (EC 6.2.1.3), encoded by NC_010628_1_2510864_2509407.
- ATP + CoA + fa1 => PPi + AMP + Iso-C14:0 CoA in the cytosol. fatty-acid--CoA ligase (Iso-C14:0) (EC 6.2.1.3), encoded by NC_010628_1_2510864_2509407.
- ATP + CoA + fa4 => PPi + AMP + Anteiso-C15:0 CoA in the cytosol. fatty-acid--CoA ligase (anteiso-C15:0) (EC 6.2.1.3), encoded by NC_010628_1_2510864_2509407.
- ATP + CoA + fa3 => PPi + AMP + Iso-C15:0 CoA in the cytosol. fatty-acid--CoA ligase (Iso-C15:0) (EC 6.2.1.3), encoded by NC_010628_1_2510864_2509407.
- ATP + CoA + fa6 => PPi + AMP + Iso-C16:0 CoA in the cytosol. fatty-acid--CoA ligase (Iso-C16:0) (EC 6.2.1.3), encoded by NC_010628_1_2510864_2509407.
- ATP + CoA + fa11 => PPi + AMP + Iso-C17:0 CoA in the cytosol. fatty-acid--CoA ligase (Iso-C17:0) (EC 6.2.1.3), encoded by NC_010628_1_2510864_2509407.
- ATP + CoA + Oleate => PPi + H+ + AMP + cis-octadec-9-enoyl-coa in the cytosol. acyl coa transferase (c18:1(c9)) (EC 6.2.1.3), encoded by NC_010628_1_2510864_2509407.
- NAD + (2R)-3-hydroxy-2-methylpropanoate <=> H+ + NADH + (2S)-2-methyl-3-oxopropanoate in the cytosol. 3-Hydroxy-2-methylpropanoate:NAD+ oxidoreductase (EC 1.1.1.35), encoded by NC_010628_1_4313348_4312551.

Genes: NC_010628_1_2510864_2509407, NC_010628_1_4313348_4312551, NC_010628_1_4313345_4312551